One subsystem of Model Exported from COBRA Toolbox (emilpaulitz/PCM), a genome-scale metabolic model of an organism or community that the file does not name: 4 reactions and 11 genes.

1. L-Isoleucine:2-oxoglutarate aminotransferase, EC 2.6.1.42
   alpha-Ketoglutarate, 2-Oxoglutarate + H+, proton + L-Isoleucine <-> Glutamate + (S)-3-Methyl-2-oxopentanoic acid  (chloroplast)
   Genes: lcl_SMMG02000005.1_prot_KAA3474079.1_2128

2. (S)-3-methyl-2-oxopentanoate:NAD+ 2-oxidoreductase (CoA-methylbutanoylating), EC 1.2.1.25
   NAD+ + CoA + 3 H+, proton + (S)-3-Methyl-2-oxopentanoic acid <-> NADH + CO2, carbon dioxide + (S)-2-Methylbutanoyl-CoA  (chloroplast)
   Genes: rbcL_GeneID:30863238_ribulose
   Note: Evidence and GPR from Uniprot or BRENDA

3. (2S,3S)-3-hydroxy-2-methylbutanoyl-CoA hydro-liase, EC 4.2.1.17
   (2S,3S)-3-Hydroxy-2-methylbutanoyl-CoA <-> H2O, water + 2-Methylbut-2-enoyl-CoA  (chloroplast)
   Genes: Naga_100220g12 or Naga_100034g21 or Naga_100466g3 or Naga_100113g7 or Naga_100196g7 or Naga_100268g10 or Naga_100001g38 or Naga_100006g36 or Naga_100006g32
   Note: Evidence and GPR from Uniprot or BRENDA

4. acetyl-CoA:propanoyl-CoA 2-C-acetyltransferase;, EC 2.3.1.16, 2.3.1.9
   [FA0705] CoA 2:0 [Acetyl coenzyme A] + Propanoyl-CoA <-> CoA + 2-Methylacetoacetyl-CoA  (chloroplast)
   Note: Evidence and GPR from Uniprot or BRENDA

Subsystem: MetaCyc:L-isoleucine degradation I